One subsystem of RA11 (SystemsBioinformatics/pub-data), a genome-scale metabolic model of Pseudomonas putida KT2440: 9 reactions and 15 genes.

1. succinyl-CoA synthetase;succinyl-CoA synthetase (ADP-forming);succinyl-CoA ligase;succinate-CoA ligase;Succinyl-CoA ligase, EC 6.2.1.5
   ATP + CoA + succinate <=> ADP + phosphate + succinyl-CoA  (system)
   Genes: PP_4185 or PP_4186

2. glutamate dehydrogenase 2 (NADP-dependent);glutamate dehydrogenase 1 (NADP-dependent);glutamate dehydrogenase (NADP-dependent);L-glutamate:NADP+ oxidoreductase (deaminating), EC 1.4.1.4
   L-glutamate + NADP+ + H2O <=> 2-oxoglutarate + ammonium + NADPH + H+  (system)
   Genes: PP_0675 or PP_5075 or PP_5076

3. isocitrate dehydrogenase;NADP-dependent isocitrate dehydrogenase;NADP+-dependent isocitrate dehydrogenase, EC 1.1.1.42
   NADP+ + D-threo-isocitrate <=> 2-oxoglutarate + CO2 + NADPH  (system)
   Genes: PP_4012

4. malate dehydrogenase;malate dehydrogenase (NAD);malate dehydrogenase (NAD-linked), EC 1.1.1.37
   (S)-malate + NAD+ <=> NADH + oxaloacetate + H+  (system)
   Genes: PP_0654

5. citrate synthase;, EC 2.3.3.16, 2.3.3.1
   acetyl-CoA + oxaloacetate + H2O => citrate + CoA + H+  (system)
   Genes: PP_4194

6. aconitase;citrate hydro-lyase (cis-aconitate-forming);aconitate hydratase;citrate dehydratase;Cytoplasmic aconitate hydratase
   citrate <=> cis-aconitate + H2O  (system)
   Genes: PP_2112 or PP_2336 or PP_2339

7. aconitate hydratase;D-threo-isocitrate hydro-lyase (cis-aconitate-forming);aconitase
   cis-aconitate + H2O <=> D-threo-isocitrate  (system)
   Genes: PP_2112 or PP_2336 or PP_2339

8. phosphoenolpyruvate carboxylase, EC 4.1.1.31
   hydrogencarbonate + phosphoenolpyruvate => oxaloacetate + phosphate  (system)
   Genes: PP_1505

9. fumarase;fumarase B;fumarate hydratase;fumarase C;;fumarase A, EC 4.2.1.2
   (S)-malate <=> fumarate + H2O  (system)
   Genes: PP_0897 or PP_0944 or PP_1755

Subsystem: partial TCA cycle (obligate autotrophs)